Butanoate metabolism in an organism or community that the file does not name
Subsystem of 1496.3125.PATRIC.KEGGprot.bhi (csbl/cdifficile_diet_interactions), a genome-scale metabolic model of an organism or community that the file does not name. It holds 7 reactions and 17 genes.
The model file names no subsystems; reactions are grouped by the subsystem or pathway that their identifiers have in BiGG, VMH, KEGG or MetaCyc, so a group may be only a fragment of its pathway.
The model names genes by KEGG entries, such as ddf:DEFDS_1240. These are probably homologs, not this organism's own genes.

- Butyryl-CoA + Phosphate <-> Butanoylphosphate + CoA in the cytosol. Butanoyl-Coa:Phosphate Butanoyltransferase (EC 2.3.1.19), encoded by ddf:DEFDS_1240 or cdf:CD630_07150 or cdf:CD630_24250 or cni:Calni_0776 or cdf:CD630_01120.
- Butyrate + ATP <-> ADP + Butanoylphosphate in the cytosol. Atp:Butanoate 1-Phosphotransferase (EC 2.7.2.7), encoded by cdf:CD630_01130 or cdf:CD630_24260 or cdf:CD630_23790.
- NADPH + H+ + Succinyl-CoA <-> NADP + CoA + 4-Oxobutanoate in the cytosol. Succinate-Semialdehyde:Nadp+ Oxidoreductase (Coa-Acylating) (EC 1.2.1.76), encoded by cdf:CD630_23420.
- NADH + H+ + 4-Oxobutanoate <-> NAD + 4-Hydroxybutanoate in the cytosol. 4-Hydroxybutanoate:NAD+ oxidoreductase (EC 1.1.1.61, 1.2.1.16), encoded by cdc:CD196_2181 or cdf:CD630_23380.
- 4-Hydroxybutanoate + Acetyl-CoA <-> 4-Hydroxybutyryl-CoA + Acetate in the cytosol. RXN-8889 (EC 2.8.3.-), encoded by cdf:CD630_23390 or ctyk:CTK_C07660 or med:MELS_0437.
- Acetate + Butyryl-CoA <-> Acetyl-CoA + Butyrate in the cytosol. Butanoyl-CoA:acetate CoA-transferase (EC 2.8.3.8), encoded by cdc:CD196_2518 or cdc:CD196_2519.
- 3-Butenoyl-CoA <-> Crotonyl-CoA in the cytosol. Vinylacetyl-CoA delta3-delta2-isomerase (EC 5.3.3.3), encoded by cdf:CD630_23410.